Phosphatidylethanolamine Biosynthesis PE(14:1(9Z)/22:4(7Z,10Z,13Z,16Z)) (SMP0071334, PW072350)

Organism: Mus musculus
Category: Metabolite Pathway / Metabolic
Propagated by homology from PW015980

Summary
Phosphatidylethanolamines (PE) are a class of phospholipids that incorporate a phosphoric acid headgroup into a diacylglycerol backbone. They are the second most abundant phospholipid in eukaryotic cell membranes, and contrary to phosphatidylcholine, it is concentrated with phosphatidylserine in the cell membrane's inner leaflet. In the visualization, all enzymes that are dark green in colour are membrane-localized. The first pathway synthesizes phosphatidylethanolamine from ethanolamine via the Kennedy pathway. First, the cytosol-localized enzyme choline/ethanolamine kinase catalyzes the conversion of choline into phosphocholine. Second, choline-phosphate cytidylyltransferase, localized to the endoplasmic reticulum membrane, catalyzes the conversion of phosphocholine to CDP-choline. Last, choline/ethanolaminephosphotransferase catalyzes phosphatidylcholine biosynthesis from CDP-choline. It requires either magnesium or manganese ions as cofactors. Phosphatidylethanolamine is also synthesized from phosphatidylserine at the mitochondrial inner membrane by phosphatidylserine decarboxylase. Phosphatidylserine, itself, is synthesized using a base-exchange reaction with phosphatidylcholine. This reaction is catalyzed by phosphatidylserine synthase which is located in the endoplasmic reticulum membrane.

Proteins
Phosphatidylserine synthase 1 (Ptdss1, Q99LH2); Ethanolamine-phosphate cytidylyltransferase (Pcyt2, Q922E4); Choline kinase alpha (Chka, O54804); Choline/ethanolaminephosphotransferase 1 (Cept1, Q8BGS7); Phosphatidylserine decarboxylase proenzyme, mitochondrial (Pisd, Q8BSF4)

Metabolites
Adenosine diphosphate; Adenosine triphosphate; CDP-Ethanolamine; Carbon dioxide; Choline; Cytidine monophosphate; Cytidine triphosphate; DG(14:1(9Z)/22:4(7Z,10Z,13Z,16Z)/0:0); Ethanolamine; Hydrogen Ion; L-Serine; O-Phosphoethanolamine; PC(14:1(9Z)/22:4(7Z,10Z,13Z,16Z)); PE(14:1(9Z)/22:4(7Z,10Z,13Z,16Z)); PS(14:1(9Z)/22:4(7Z,10Z,13Z,16Z)); Pyrophosphate

Steps
1. PC(14:1(9Z)/22:4(7Z,10Z,13Z,16Z)) + L-Serine => Choline + PS(14:1(9Z)/22:4(7Z,10Z,13Z,16Z)); catalyst: Phosphatidylserine synthase 1 (Ptdss1); EC 2.7.8.-
2. Transport: PS(14:1(9Z)/22:4(7Z,10Z,13Z,16Z)) [Endoplasmic Reticulum Membrane] => PS(14:1(9Z)/22:4(7Z,10Z,13Z,16Z)) [Mitochondrial Inner Membrane]
3. PS(14:1(9Z)/22:4(7Z,10Z,13Z,16Z)) => PE(14:1(9Z)/22:4(7Z,10Z,13Z,16Z)) + Carbon dioxide; catalyst: Phosphatidylserine decarboxylase proenzyme, mitochondrial (Pisd)
4. Transport: PE(14:1(9Z)/22:4(7Z,10Z,13Z,16Z)) [Endoplasmic Reticulum Membrane] => PE(14:1(9Z)/22:4(7Z,10Z,13Z,16Z)) [Mitochondrial Inner Membrane]
5. Ethanolamine + Adenosine triphosphate => Adenosine diphosphate + Hydrogen Ion + O-Phosphoethanolamine; catalyst: Choline kinase alpha (Chka); EC 2.7.1.82
6. Cytidine triphosphate + O-Phosphoethanolamine => CDP-Ethanolamine + Pyrophosphate; catalyst: Ethanolamine-phosphate cytidylyltransferase (Pcyt2); EC 2.7.7.14
7. CDP-Ethanolamine + DG(14:1(9Z)/22:4(7Z,10Z,13Z,16Z)/0:0) => Cytidine monophosphate + PE(14:1(9Z)/22:4(7Z,10Z,13Z,16Z)); catalyst: Choline/ethanolaminephosphotransferase 1 (Cept1)

Linked pathways
Phosphatidylcholine Biosynthesis via PC(14:1(9Z)/22:4(7Z,10Z,13Z,16Z))

References
PMID 19468303, PMID 15489334, PMID 15161093, PMID 21183079, PMID 10432300, PMID 16141072, PMID 6862014